A KEGG organism pathway
Organism: Luteitalea pratensis (Prokaryotes > Bacteria > Acidobacteriota > Luteitalea)
Projected from a reference pathway through KEGG orthologs, so not all of it need apply to this organism.

## Reaction sequence 1 (genes listed for only part of it)
Step 1: Sulfate => Adenylyl sulfate. ATP + Sulfate <=> Diphosphate + Adenylyl sulfate (R00529, EC 2.7.7.4). Catalysed by sulfate adenylyltransferase subunit 1: cysNC (LuPra_02145); sulfate adenylyltransferase subunit 2: cysD (LuPra_02146).
Step 2: Adenylyl sulfate => 3'-Phosphoadenylyl sulfate. Reaction R00509. No gene is listed for this step.
Step 3: 3'-Phosphoadenylyl sulfate => Sulfite. Thioredoxin + 3'-Phosphoadenylyl sulfate <=> Thioredoxin disulfide + Sulfite + Adenosine 3',5'-bisphosphate (R02021, EC 1.8.4.8). Catalysed by phosphoadenosine phosphosulfate reductase: cysH (LuPra_02147).
Step 4: Sulfite => Hydrogen sulfide. Hydrogen sulfide + 6 Oxidized ferredoxin + 3 H2O <=> Sulfite + 6 Reduced ferredoxin + 6 H+ (R00859, EC 1.8.7.1). Catalysed by sulfite reductase (ferredoxin): sir (LuPra_02144).

This pathway is Sulfur cycle - Luteitalea pratensis.
KEGG pathway abac01320
Class: Pathway map

Sulfur is one of the six most common chemical elements CHNOPS that constitute living organisms. This map shows a biogeochemical cycle of sulfur compounds and how different microorganisms are responsible for chemical transformations under different environments including atmospheric, hydrospheric and lithospheric environments. Details of chemical reactions and responsible enzymes are shown in map00920 for Sulfur metabolism. Here chemical transformations are represented by KEGG modules, including sulfur reduction from elemental sulfur to hydrogen sulfide by sulfur-reducing bacteria and archaea, sulfide oxidation from hydrogen sulfide to elemental sulfur by sulfur-oxidizing phototrophs, sulfur oxidataion from thiosulfate to sulfate by sulfur-oxidizing chemotrophs, dissimilatory sulfate reduction by sulfate-reducing bacteria and archaea, and assimilatory sulfate reduction by both prokaryotes and eukaryotes excluding animals.
